Transport, periplasmatic in an organism or community that the file does not name
Subsystem of E. coli iJR904 (bioasp/meneco-pp), a genome-scale metabolic model of an organism or community that the file does not name. It holds 4 reactions.
The model file names no subsystems; reactions are grouped by the subsystem or pathway that their identifiers have in BiGG, VMH, KEGG or MetaCyc, so a group may be only a fragment of its pathway.

1. CYTDt2rpp
   Cytidine [periplasm] + H+ [periplasm] <-> H+ [cytosol] + Cytidine [cytosol]

2. THMDt2rpp
   H+ [periplasm] + Thymidine C10H14N2O5 [periplasm] <-> Thymidine C10H14N2O5 [cytosol] + H+ [cytosol]

3. URAt2rpp
   H+ [periplasm] + Uracil [periplasm] <-> H+ [cytosol] + Uracil [cytosol]

4. URIt2rpp
   H+ [periplasm] + Uridine [periplasm] <-> H+ [cytosol] + Uridine [cytosol]